One subsystem of AAA278O22_SEED_model (celawson87/reverseEcology), a genome-scale metabolic model of an organism or community that the file does not name: 8 reactions and 5 genes.
The model file names no subsystems; reactions are grouped by the subsystem or pathway that their identifiers have in BiGG, VMH, KEGG or MetaCyc, so a group may be only a fragment of its pathway.

1. 5-amino-6-(5-phosphoribitylamino)uracil:NADP+ 1'-oxidoreductase, EC 1.1.1.193
   5-Amino-6--5-phosphoribitylaminouracil + NADP <=> H+ + 5-Amino-6--5-phosphoribosylaminouracil + NADPH  (cytosol_0)
   Genes: kb|g.261686.CDS.597

2. GTP 7,8-8,9-dihydrolase (pyrophosphate-forming), EC 3.5.4.25
   3 H2O + GTP => 2,5-Diamino-6-(5'-phosphoribosylamino)-4-pyrimidineone + H+ + PPi + Formate  (cytosol_0)
   Genes: kb|g.261686.CDS.595

3. 2,5-Diamino-6-hydroxy-4-(5-phosphoribosylamino)-pyrimidine, EC 3.5.4.26
   2,5-Diamino-6-(5'-phosphoribosylamino)-4-pyrimidineone + H+ + H2O => 5-Amino-6--5-phosphoribosylaminouracil + NH3  (cytosol_0)
   Genes: kb|g.261686.CDS.597 and kb|g.261686.CDS.597

4. 3,4-Dihydroxy-2-butanone 4-phosphate synthase, EC 4.1.99.12
   D-Ribulose5-phosphate => H+ + 3-4-dihydroxy-2-butanone4-phosphate + Formate  (cytosol_0)
   Genes: kb|g.261686.CDS.595 and kb|g.261686.CDS.595

5. 6,7-Dimethyl-8-(1-D-ribityl)lumazine:6,7-dimethyl-8-(1-D-ribityl), EC 2.5.1.9
   4--1-D-Ribitylamino-5-aminouracil + 3-4-dihydroxy-2-butanone4-phosphate <=> 6-7-Dimethyl-8--1-D-ribityllumazine + H+ + 2 H2O + Phosphate  (cytosol_0)
   Genes: kb|g.261686.CDS.594

6. 6,7-Dimethyl-8-(1-D-ribityl)lumazine:6,7-dimethyl-8-(1-D-ribityl), EC 2.5.1.9
   2 6-7-Dimethyl-8--1-D-ribityllumazine => 4--1-D-Ribitylamino-5-aminouracil + Riboflavin  (cytosol_0)
   Genes: kb|g.261686.CDS.596

7. ATP:riboflavin 5'-phosphotransferase, EC 2.7.1.26
   ATP + Riboflavin <=> FMN + ADP  (cytosol_0)
   Genes: kb|g.261686.CDS.359 and kb|g.261686.CDS.359

8. ATP:FMN adenylyltransferase, EC 2.7.7.2
   ATP + FMN => FAD + PPi  (cytosol_0)
   Genes: kb|g.261686.CDS.359 and kb|g.261686.CDS.359

Genes: kb|g.261686.CDS.596, kb|g.261686.CDS.597, kb|g.261686.CDS.359, kb|g.261686.CDS.595, kb|g.261686.CDS.594

Subsystem: Riboflavin metabolism